Threonine and Lysine Metabolism in an organism or community that the file does not name
Subsystem of model1 (rafaefarrukh/BSc_Thesis), a genome-scale metabolic model of an organism or community that the file does not name. It holds 16 reactions and 22 genes.
The model file names no subsystems; reactions are grouped by the subsystem or pathway that their identifiers have in BiGG, VMH, KEGG or MetaCyc, so a group may be only a fragment of its pathway.

- L-Aspartate + ATP <-> 4-Phospho-L-aspartate + ADP in the cytosol. Aspartate kinase (EC 2.7.2.4), encoded by MPDKNC_02085 or MPDKNC_03162 or MPDKNC_04294.
- L-Aspartate 4-semialdehyde + NADP+ + Phosphate <-> 4-Phospho-L-aspartate + H+ + NADPH in the cytosol. Aspartate-semialdehyde dehydrogenase (EC 1.2.1.11), encoded by MPDKNC_02084.
- L-Allo-threonine + NADP+ <-> L-2-Amino-3-oxobutanoate + H+ + NADPH in the cytosol. L-allo-threonine dehydrogenase (EC 1.1.1.381), encoded by MPDKNC_02389 or MPDKNC_04012.
- L-Homoserine + NADP+ -> L-Aspartate 4-semialdehyde + H+ + NADPH in the cytosol. Homoserine dehydrogenase (NADPH) (EC 1.1.1.3), encoded by MPDKNC_00561 or MPDKNC_03560. Closed in the default model.
- L-Aspartate 4-semialdehyde + Pyruvate -> 2,3-Dihydrodipicolinate + 2 H2O + H+ in the cytosol. Dihydrodipicolinate synthase, encoded by MPDKNC_02086.
- 2,3-Dihydrodipicolinate + H+ + NADPH -> NADP+ + 2,3,4,5-Tetrahydrodipicolinate in the cytosol. Dihydrodipicolinate reductase (NADPH) (EC 1.3.1.26), encoded by MPDKNC_02693.
- H2O + Succinyl-CoA + 2,3,4,5-Tetrahydrodipicolinate -> CoA + N-Succinyl-2-L-amino-6-oxoheptanedioate in the cytosol. Tetrahydrodipicolinate succinylase (EC 2.3.1.117), encoded by MPDKNC_03740.
- 2-Oxoglutarate + N-Succinyl-LL-2,6-diaminoheptanedioate <-> L-Glutamate + N-Succinyl-2-L-amino-6-oxoheptanedioate in the cytosol. Succinyldiaminopimelate transaminase (EC 2.6.1.17), encoded by MPDKNC_03753.
- ATP + L-Homoserine -> ADP + H+ + O-Phospho-L-homoserine in the cytosol. Homoserine kinase (EC 2.7.1.39), encoded by MPDKNC_00563.
- H2O + O-Phospho-L-homoserine -> Phosphate + L-Threonine in the cytosol. Threonine synthase (EC 4.2.3.1), encoded by MPDKNC_00562.
- L-Threonine -> Acetaldehyde + Glycine in the cytosol. Threonine aldolase (EC 4.1.2.48, 4.1.2.5), encoded by MPDKNC_01010.
- H2O + N-Succinyl-LL-2,6-diaminoheptanedioate -> LL-2,6-Diaminoheptanedioate + Succinate in the cytosol. Succinyl-diaminopimelate desuccinylase (EC 3.5.1.18), encoded by MPDKNC_02607 or MPDKNC_03301.
- LL-2,6-Diaminoheptanedioate <-> Meso-2,6-Diaminoheptanedioate in the cytosol. Diaminopimelate epimerase (EC 5.1.1.7), encoded by MPDKNC_02560.
- Meso-2,6-Diaminoheptanedioate + H+ -> CO2 + L-Lysine in the cytosol. Diaminopimelate decarboxylase (EC 4.1.1.20), encoded by MPDKNC_00771 or MPDKNC_00773 or MPDKNC_02772.
- H+ + L-Lysine -> 1,5-Diaminopentane + CO2 in the cytosol. Lysine decarboxylase (EC 4.1.1.18), encoded by MPDKNC_00047.
- L-Allo-threonine -> Acetaldehyde + Glycine in the cytosol. L-allo-Threonine Aldolase, encoded by MPDKNC_01010.

Genes: MPDKNC_02084, MPDKNC_02085, MPDKNC_03162, MPDKNC_04294, MPDKNC_02389, MPDKNC_04012, MPDKNC_00771, MPDKNC_00773, MPDKNC_02772, MPDKNC_02560, MPDKNC_02693, MPDKNC_02086, MPDKNC_00561, MPDKNC_03560, MPDKNC_00563, MPDKNC_00047, MPDKNC_02607, MPDKNC_03301, MPDKNC_03753, MPDKNC_03740, MPDKNC_01010, MPDKNC_00562